Cardiolipin Biosynthesis CL(10:0/15:0/i-15:0/i-22:0) (SMP0178030)

Organism: Homo sapiens
Category: Metabolic

Summary:
Cardiolipin (CL) is an important component of the inner mitochondrial membrane where it constitutes about 20% of the total lipid composition. It is essential for the optimal function of numerous enzymes that are involved in mitochondrial energy metabolism (Wikipedia). Cardiolipin biosynthesis occurs mainly in the mitochondria, but there also exists an alternative synthesis route for CDP-diacylglycerol that takes place in the endoplasmic reticulum. This second route may supplement this pathway. All membrane-localized enzymes are coloured dark green in the image. First, dihydroxyacetone phosphate (or glycerone phosphate) from glycolysis is used by the cytosolic enzyme glycerol-3-phosphate dehydrogenase [NAD(+)] to synthesize sn-glycerol 3-phosphate. Second, the mitochondrial outer membrane enzyme glycerol-3-phosphate acyltransferase esterifies an acyl-group to the sn-1 position of sn-glycerol 3-phosphate to form 1-acyl-sn-glycerol 3-phosphate (lysophosphatidic acid or LPA). Third, the enzyme 1-acyl-sn-glycerol-3-phosphate acyltransferase converts LPA into phosphatidic acid (PA or 1,2-diacyl-sn-glycerol 3-phosphate) by esterifying an acyl-group to the sn-2 position of the glycerol backbone. PA is then transferred to the inner mitochondrial membrane to continue cardiolipin synthesis. Fourth, magnesium-dependent phosphatidate cytidylyltransferase catalyzes the conversion of PA into CDP-diacylglycerol. Fifth, CDP-diacylglycerol--glycerol-3-phosphate 3-phosphatidyltransferase synthesizes phosphatidylglycerophosphate (PGP). Sixth, phosphatidylglycerophosphatase and protein-tyrosine phosphatase dephosphorylates PGP to form phosphatidylglycerol (PG). Last, cardiolipin synthase catalyzes the synthesis of cardiolipin by transferring a phosphatidyl group from a second CDP-diacylglycerol to PG. It requires a divalent metal cation cofactor.

Reactions among these elements:
1. Dihydroxyacetone phosphate + NADH => Glycerol 3-phosphate + NAD; catalysed by Glycerol-3-phosphate dehydrogenase [NAD(+)], cytoplasmic (GPD1)
2. Decanoyl-CoA + Glycerol 3-phosphate => Coenzyme A + LysoPA(10:0/0:0); catalysed by Glycerol-3-phosphate acyltransferase (GPAM), glycerol-3-phosphate acyltransferase
3. LysoPA(10:0/0:0) + Pentadecanoyl-CoA => Coenzyme A + PA(10:0/15:0); catalysed by 1-Acyl-sn-glycerol-3-phosphate acyltransferase epsilon

Proteins:
Glycerol-3-phosphate dehydrogenase [NAD(+)], cytoplasmic (GPD1, P21695); 1-Acyl-sn-glycerol-3-phosphate acyltransferase epsilon (AGPAT5, Q9NUQ2); Phosphatidate cytidylyltransferase 2 (CDS2, O95674); CDP-diacylglycerol--glycerol-3-phosphate 3-phosphatidyltransferase, mitochondrial (PGS1, Q32NB8); Phosphatidylglycerophosphatase and protein-tyrosine phosphatase 1 (PTPMT1, Q8WUK0); Cardiolipin synthase (CRLS1, Q9UJA2); Glycerol-3-phosphate acyltransferase

Genes in the diagram:
GPAM

Metabolites:
CDP-DG(10:0/15:0); CDP-DG(i-15:0/i-22:0); Coenzyme A; Cytidine monophosphate; Cytidine triphosphate; Decanoyl-CoA; Dihydroxyacetone phosphate; Glycerol 3-phosphate; Hydrogen Ion; LysoPA(10:0/0:0); NAD; NADH; PA(10:0/15:0); Pentadecanoyl-CoA; PG(16:0/16:0); PGP(10:0/15:0); Phosphate; Pyrophosphate; Water

References:
PMID 16678169, PMID 21173190, PMID 22409430, PMID 18238778, PMID 16460752, PMID 24549054, PMID 7772607, PMID 14702039, PMID 17974005